# De Novo Triacylglycerol Biosynthesis TG(a-21:0/21:0/i-20:0) (SMP0038180, PW039084)

Organism: Homo sapiens
Category: Metabolite Pathway / Metabolic

## Description
A triglyceride (TG, triacylglycerol, TAG, or triacylglyceride) is an ester derived from glycerol and three fatty acids. Triglycerides are the main constituents of body fat in humans and other animals, as well as vegetable fat. They are also present in the blood to enable the bidirectional transference of adipose fat and blood glucose from the liver, and are a major component of human skin oils. (Wikipedia) De novo biosynthesis of triglycerides is also known as the phosphatidic acid pathway, and it is mainly associated with the liver and adipose tissue. All membrane-localized enzymes are coloured dark green in the image. First, dihydroxyacetone phosphate (or glycerone phosphate) from glycolysis is used by the cytosolic enzyme glycerol-3-phosphate dehydrogenase [NAD(+)] to synthesize sn-glycerol 3-phosphate. Second, the mitochondrial outer membrane enzyme glycerol-3-phosphate acyltransferase esterifies an acyl-group to the sn-1 position of sn-glycerol 3-phosphate to form 1-acyl-sn-glycerol 3-phosphate (lysophosphatidic acid or LPA). The next three steps are localized to the endoplasmic reticulum membrane. The enzyme 1-acyl-sn-glycerol-3-phosphate acyltransferase converts LPA into phosphatidic acid (1,2-diacyl-sn-glycerol 3-phosphate) by esterifying an acyl-group to the sn-2 position of the glycerol backbone. Next, magnesium-dependent phosphatidate phosphatase catalyzes the conversion of phosphatidic acid into diacylglycerol. Last, the enzyme diacylglycerol O-acyltransferase synthesizes triacylglycerol from diacylglycerol and a fatty acyl-CoA.

## Reactions and transport
1. NADH + Dihydroxyacetone phosphate + Hydrogen Ion => NAD + Glycerol 3-phosphate; enzyme: Glycerol-3-phosphate dehydrogenase [NAD(+)], cytoplasmic (GPD1)
2. Anteisoheneicosanoyl-CoA + Glycerol 3-phosphate => Coenzyme A + LPA(a-21:0/0:0); enzyme: Glycerol-3-phosphate acyltransferase 1, mitochondrial (GPAM)
3. Heneicosanoyl-CoA + LPA(a-21:0/0:0) => Coenzyme A + PA(a-21:0/21:0); enzyme: 1-acyl-sn-glycerol-3-phosphate acyltransferase alpha (AGPAT1)
4. PA(a-21:0/21:0) + Water => DG(a-21:0/21:0/0:0) + Phosphate; enzyme: Phosphatidate phosphatase LPIN1 (LPIN1)
5. DG(a-21:0/21:0/0:0) + Isoeicosanoyl-CoA => Coenzyme A + TG(a-21:0/21:0/i-20:0); enzyme: Diacylglycerol O-acyltransferase 1 (DGAT1)

## Linked pathways
Glycolysis via Dihydroxyacetone phosphate

## Proteins
Glycerol-3-phosphate acyltransferase 1, mitochondrial (GPAM, Q9HCL2); Glycerol-3-phosphate dehydrogenase [NAD(+)], cytoplasmic (GPD1, P21695); 1-acyl-sn-glycerol-3-phosphate acyltransferase alpha (AGPAT1, Q99943); Diacylglycerol O-acyltransferase 1 (DGAT1, O75907); Phosphatidate phosphatase LPIN1 (LPIN1, Q14693)

## Metabolites
Anteisoheneicosanoyl-CoA; Coenzyme A; DG(a-21:0/21:0/0:0); Dihydroxyacetone phosphate; Glycerol 3-phosphate; Heneicosanoyl-CoA; Hydrogen Ion; Isoeicosanoyl-CoA; LPA(a-21:0/0:0); NAD; NADH; PA(a-21:0/21:0); Phosphate; TG(a-21:0/21:0/i-20:0); Water

## References
PMID 18238778, PMID 21873652, PMID 16214399, PMID 8944226, PMID 24549054, PMID 7772607, PMID 14702039, PMID 17974005